Fatty acid synthesis in Enterococcus faecalis D32
Subsystem of AGORA2 Enterococcus faecalis D32, a genome-scale metabolic model of Enterococcus faecalis D32, version 2.01. It holds 117 reactions and 7 genes.

reaction | equation | compartment | EC | gene rule | PMID
3OAS2M3: 2-methylpropionyl-ACPmalonyl-[acyl-carrier-protein] C-acyltransferase (decarboxylating) | 2-methylpropionyl-ACP,isobutyryl-ACP + proton + Malonyl-[acyl-carrier protein] => 4-methyl-3-oxo-pentanoyl-ACP + acyl carrier protein + Carbon dioxide | cytosol | 2.3.1.41 | EFD32_RS12860 and (EFD32_RS12835 or EFD32_RS01260) | -
3OAR4M5: 4-methyl-3-oxo-pentanoyl-ACPNADP+ oxidoreductase | 4-methyl-3-oxo-pentanoyl-ACP + proton + Nicotinamide adenine dinucleotide phosphate - reduced <=> 4-methyl-3-hydroxy-pentanoyl-ACP + Nicotinamide adenine dinucleotide phosphate | cytosol | 1.1.1.100 | EFD32_RS12840 | -
3OAS3M4: 3-methylbutanoyl-ACPmalonyl-[acyl-carrier-protein] C-acyltransferase (decarboxylating) | 3-methylbutanoyl-ACP,isovaleryl-ACP + proton + Malonyl-[acyl-carrier protein] => 5-methyl-3-oxo-hexanoyl-ACP + acyl carrier protein + Carbon dioxide | cytosol | 2.3.1.41 | EFD32_RS12860 and (EFD32_RS12835 or EFD32_RS01260) | -
3OAR5M6: 5-methyl-3-oxo-hexanoyl-ACPNADP+ oxidoreductase | 5-methyl-3-oxo-hexanoyl-ACP + proton + Nicotinamide adenine dinucleotide phosphate - reduced <=> 5-methyl-3-hydroxy-hexanoyl-ACP + Nicotinamide adenine dinucleotide phosphate | cytosol | 1.1.1.100 | EFD32_RS12840 | -
3HAD5M6: 5-methyl-3-hydroxy-hexanoyl-ACP hydro-lyase | 5-methyl-3-hydroxy-hexanoyl-ACP => 5-methyl-trans-hex-2-enoyl-ACP + Water | cytosol | 4.2.1.59 | - | -
EAR5M6x: 5-methyl-trans-hex-2-enoyl-ACPNAD+ oxidoreductase (A-specific) | 5-methyl-trans-hex-2-enoyl-ACP + proton + Nicotinamide adenine dinucleotide - reduced => 5-methyl-hexanoyl-ACP + Nicotinamide adenine dinucleotide | cytosol | 1.3.1.9 | EFD32_RS01255 | -
3OAS5M6: 5-methyl-hexanoyl-ACPmalonyl-[acyl-carrier-protein] C-acyltransferase (decarboxylating) | 5-methyl-hexanoyl-ACP + proton + Malonyl-[acyl-carrier protein] => 7-methyl-3-oxo-octanoyl-ACP + acyl carrier protein + Carbon dioxide | cytosol | 2.3.1.41 | EFD32_RS12860 and (EFD32_RS01260 or EFD32_RS12835) | -
3OAR7M8: 7-methyl-3-oxo-octanoyl-ACPNADP+ oxidoreductase | 7-methyl-3-oxo-octanoyl-ACP + proton + Nicotinamide adenine dinucleotide phosphate - reduced <=> 7-methyl-3-hydroxy-octanoyl-ACP + Nicotinamide adenine dinucleotide phosphate | cytosol | 1.1.1.100 | EFD32_RS12840 | -
3HAD7M8: 7-methyl-3-hydroxy-octanoyl-ACP hydro-lyase | 7-methyl-3-hydroxy-octanoyl-ACP => 7-methyl-trans-oct-2-enoyl-ACP + Water | cytosol | 4.2.1.59 | - | -
EAR7M8x: 7-methyl-trans-oct-2-enoyl-ACPNAD+ oxidoreductase (A-specific) | 7-methyl-trans-oct-2-enoyl-ACP + proton + Nicotinamide adenine dinucleotide - reduced => 7-methyl-octanoyl-ACP + Nicotinamide adenine dinucleotide | cytosol | 1.3.1.9 | EFD32_RS01255 | -
3OAS7M8: 7-methyl-octanoyl-ACPmalonyl-[acyl-carrier-protein] C-acyltransferase (decarboxylating) | 7-methyl-octanoyl-ACP + proton + Malonyl-[acyl-carrier protein] => 9-methyl-3-oxo-decanoyl-ACP + acyl carrier protein + Carbon dioxide | cytosol | 2.3.1.41 | (EFD32_RS01260 or EFD32_RS12835) and EFD32_RS12860 | -
3OAR9M10: 9-methyl-3-oxo-decanoyl-ACPNADP+ oxidoreductase | 9-methyl-3-oxo-decanoyl-ACP + proton + Nicotinamide adenine dinucleotide phosphate - reduced <=> 9-methyl-3-hydroxy-decanoyl-ACP + Nicotinamide adenine dinucleotide phosphate | cytosol | 1.1.1.100 | EFD32_RS12840 | -
3HAD9M10: 9-methyl-3-hydroxy-decanoyl-ACP hydro-lyase | 9-methyl-3-hydroxy-decanoyl-ACP => 9-methyl-trans-dec-2-enoyl-ACP + Water | cytosol | 4.2.1.59 | - | -
EAR9M10x: 9-methyl-trans-dec-2-enoyl-ACPNAD+ oxidoreductase (A-specific) | 9-methyl-trans-dec-2-enoyl-ACP + proton + Nicotinamide adenine dinucleotide - reduced => 9-methyl-decanoyl-ACP + Nicotinamide adenine dinucleotide | cytosol | 1.3.1.9 | EFD32_RS01255 | -
3OAS9M10: 9-methyl-decanoyl-ACPmalonyl-[acyl-carrier-protein] C-acyltransferase (decarboxylating) | 9-methyl-decanoyl-ACP + proton + Malonyl-[acyl-carrier protein] => 11-methyl-3-oxo-dodecanoyl-ACP + acyl carrier protein + Carbon dioxide | cytosol | 2.3.1.41 | EFD32_RS12860 and (EFD32_RS01260 or EFD32_RS12835) | -
3OAR11M12: 11-methyl-3-oxo-dodecanoyl-ACPNADP+ oxidoreductase | 11-methyl-3-oxo-dodecanoyl-ACP + proton + Nicotinamide adenine dinucleotide phosphate - reduced <=> 11-methyl-3-hydroxy-dodecanoyl-ACP + Nicotinamide adenine dinucleotide phosphate | cytosol | 1.1.1.100 | EFD32_RS12840 | -
3HAD11M12: 11-methyl-3-hydroxy-dodecanoyl-ACP hydro-lyase | 11-methyl-3-hydroxy-dodecanoyl-ACP => 11-methyl-trans-dodec-2-enoyl-ACP + Water | cytosol | 4.2.1.59 | - | -
EAR11M12x: 11-methyl-trans-dodec-2-enoyl-ACPNAD+ oxidoreductase (A-specific) | 11-methyl-trans-dodec-2-enoyl-ACP + proton + Nicotinamide adenine dinucleotide - reduced => 11-methyl-dodecanoyl-ACP + Nicotinamide adenine dinucleotide | cytosol | 1.3.1.9 | EFD32_RS01255 | -
3OAS11M12: 11-methyl-dodecanoyl-ACPmalonyl-[acyl-carrier-protein] C-acyltransferase (decarboxylating) | 11-methyl-dodecanoyl-ACP + proton + Malonyl-[acyl-carrier protein] => 13-methyl-3-oxo-tetra-decanoyl-ACP + acyl carrier protein + Carbon dioxide | cytosol | 2.3.1.41 | (EFD32_RS12835 or EFD32_RS01260) and EFD32_RS12860 | -
3OAR13M14: 13-methyl-3-oxo-tetra-decanoyl-ACPNADP+ oxidoreductase | 13-methyl-3-oxo-tetra-decanoyl-ACP + proton + Nicotinamide adenine dinucleotide phosphate - reduced <=> 13-methyl-3-hydroxy-tetra-decanoyl-ACP + Nicotinamide adenine dinucleotide phosphate | cytosol | 1.1.1.100 | EFD32_RS12840 | -
3HAD13M14: 13-methyl-3-hydroxy-tetra-decanoyl-ACP hydro-lyase | 13-methyl-3-hydroxy-tetra-decanoyl-ACP => 13-methyl-trans-tetra-dec-2-enoyl-ACP + Water | cytosol | 4.2.1.59 | - | -
EAR13M14x: 13-methyl-trans-tetra-dec-2-enoyl-ACPNAD+ oxidoreductase (A-specific) | 13-methyl-trans-tetra-dec-2-enoyl-ACP + proton + Nicotinamide adenine dinucleotide - reduced => 13-methyl-tetra-decanoyl-ACP + Nicotinamide adenine dinucleotide | cytosol | 1.3.1.9 | EFD32_RS01255 | -
3OAS13M14: 13-methyl-tetra-decanoyl-ACPmalonyl-[acyl-carrier-protein] C-acyltransferase (decarboxylating) | 13-methyl-tetra-decanoyl-ACP + proton + Malonyl-[acyl-carrier protein] => 15-methyl-3-oxo-hexa-decanoyl-ACP + acyl carrier protein + Carbon dioxide | cytosol | 2.3.1.41 | (EFD32_RS12835 or EFD32_RS01260) and EFD32_RS12860 | -
3OAR15M16: 15-methyl-3-oxo-hexa-decanoyl-ACPNADP+ oxidoreductase | 15-methyl-3-oxo-hexa-decanoyl-ACP + proton + Nicotinamide adenine dinucleotide phosphate - reduced <=> 15-methyl-3-hydroxy-hexa-decanoyl-ACP + Nicotinamide adenine dinucleotide phosphate | cytosol | 1.1.1.100 | EFD32_RS12840 | -
3HAD15M16: 15-methyl-3-hydroxy-hexa-decanoyl-ACP hydro-lyase | 15-methyl-3-hydroxy-hexa-decanoyl-ACP => 15-methyl-trans-hexa-dec-2-enoyl-ACP + Water | cytosol | 4.2.1.59 | - | -
EAR15M16x: 15-methyl-trans-hexa-dec-2-enoyl-ACPNAD+ oxidoreductase (A-specific) | 15-methyl-trans-hexa-dec-2-enoyl-ACP + proton + Nicotinamide adenine dinucleotide - reduced => 15-methyl-hexa-decanoyl-ACP + Nicotinamide adenine dinucleotide | cytosol | 1.3.1.9 | EFD32_RS01255 | -
3OAS4M3O6: 4-methyl-3-oxo-hexanoyl-ACPmalonyl-[acyl-carrier-protein] C-acyltransferase (decarboxylating) | 2-methylbutanoyl-ACP,2-methylbutyryl-ACP + proton + Malonyl-[acyl-carrier protein] => 4-methyl-3-oxo-hexanoyl-ACP + acyl carrier protein + Carbon dioxide | cytosol | 2.3.1.41 | EFD32_RS12860 and (EFD32_RS01260 or EFD32_RS12835) | -
3OAR4M6: 4-methyl-3-oxo-hexanoyl-ACPNADP+ oxidoreductase | 4-methyl-3-oxo-hexanoyl-ACP + proton + Nicotinamide adenine dinucleotide phosphate - reduced <=> 4-methyl-3-hydroxy-hexanoyl-ACP + Nicotinamide adenine dinucleotide phosphate | cytosol | 1.1.1.100 | EFD32_RS12840 | -
3HAD4M6: 4-methyl-3-hydroxy-hexanoyl-ACP hydro-lyase | 4-methyl-3-hydroxy-hexanoyl-ACP => 4-methyl-trans-hex-2-enoyl-ACP + Water | cytosol | 4.2.1.59 | - | -
EAR4M6x: 4-methyl-trans-hex-2-enoyl-ACPNAD+ oxidoreductase (A-specific) | 4-methyl-trans-hex-2-enoyl-ACP + proton + Nicotinamide adenine dinucleotide - reduced => 4-methyl-hexanoyl-ACP + Nicotinamide adenine dinucleotide | cytosol | 1.3.1.9 | EFD32_RS01255 | -
3OAS4M6: 4-methyl-hexanoyl-ACPmalonyl-[acyl-carrier-protein] C-acyltransferase (decarboxylating) | 4-methyl-hexanoyl-ACP + proton + Malonyl-[acyl-carrier protein] => 6-methyl-3-oxo-octanoyl-ACP + acyl carrier protein + Carbon dioxide | cytosol | 2.3.1.41 | EFD32_RS12860 and (EFD32_RS12835 or EFD32_RS01260) | -
3OAR6M8: 6-methyl-3-oxo-octanoyl-ACPNADP+ oxidoreductase | 6-methyl-3-oxo-octanoyl-ACP + proton + Nicotinamide adenine dinucleotide phosphate - reduced <=> 6-methyl-3-hydroxy-octanoyl-ACP + Nicotinamide adenine dinucleotide phosphate | cytosol | 1.1.1.100 | EFD32_RS12840 | -
3HAD6M8: 6-methyl-3-hydroxy-octanoyl-ACP hydro-lyase | 6-methyl-3-hydroxy-octanoyl-ACP => 6-methyl-trans-oct-2-enoyl-ACP + Water | cytosol | 4.2.1.59 | - | -
EAR6M8x: 6-methyl-trans-oct-2-enoyl-ACPNAD+ oxidoreductase (A-specific) | 6-methyl-trans-oct-2-enoyl-ACP + proton + Nicotinamide adenine dinucleotide - reduced => 6-methyl-octanoyl-ACP + Nicotinamide adenine dinucleotide | cytosol | 1.3.1.9 | EFD32_RS01255 | -
3OAS6M8: 6-methyl-octanoyl-ACPmalonyl-[acyl-carrier-protein] C-acyltransferase (decarboxylating) | 6-methyl-octanoyl-ACP + proton + Malonyl-[acyl-carrier protein] => 8-methyl-3-oxo-decanoyl-ACP + acyl carrier protein + Carbon dioxide | cytosol | 2.3.1.41 | EFD32_RS12860 and (EFD32_RS01260 or EFD32_RS12835) | -
3OAR8M10: 8-methyl-3-oxo-decanoyl-ACPNADP+ oxidoreductase | 8-methyl-3-oxo-decanoyl-ACP + proton + Nicotinamide adenine dinucleotide phosphate - reduced <=> 8-methyl-3-hydroxy-decanoyl-ACP + Nicotinamide adenine dinucleotide phosphate | cytosol | 1.1.1.100 | EFD32_RS12840 | -
3HAD8M10: 8-methyl-3-hydroxy-decanoyl-ACP hydro-lyase | 8-methyl-3-hydroxy-decanoyl-ACP => 8-methyl-trans-dec-2-enoyl-ACP + Water | cytosol | 4.2.1.59 | - | -
EAR8M10x: 8-methyl-trans-dec-2-enoyl-ACPNAD+ oxidoreductase (A-specific) | 8-methyl-trans-dec-2-enoyl-ACP + proton + Nicotinamide adenine dinucleotide - reduced => 8-methyl-decanoyl-ACP + Nicotinamide adenine dinucleotide | cytosol | 1.3.1.9 | EFD32_RS01255 | -
3OAS8M10: 8-methyl-decanoyl-ACPmalonyl-[acyl-carrier-protein] C-acyltransferase (decarboxylating) | 8-methyl-decanoyl-ACP + proton + Malonyl-[acyl-carrier protein] => 10-methyl-3-oxo-dodecanoyl-ACP + acyl carrier protein + Carbon dioxide | cytosol | 2.3.1.41 | EFD32_RS12860 and (EFD32_RS01260 or EFD32_RS12835) | -
3OAR10M12: 10-methyl-3-oxo-dodecanoyl-ACPNADP+ oxidoreductase | 10-methyl-3-oxo-dodecanoyl-ACP + proton + Nicotinamide adenine dinucleotide phosphate - reduced <=> 10-methyl-3-hydroxy-dodecanoyl-ACP + Nicotinamide adenine dinucleotide phosphate | cytosol | 1.1.1.100 | EFD32_RS12840 | -
3HAD10M12: 10-methyl-3-hydroxy-dodecanoyl-ACP hydro-lyase | 10-methyl-3-hydroxy-dodecanoyl-ACP => 10-methyl-trans-dodec-2-enoyl-ACP + Water | cytosol | 4.2.1.59 | - | -
EAR10M12x: 10-methyl-trans-dodec-2-enoyl-ACPNAD+ oxidoreductase (A-specific) | 10-methyl-trans-dodec-2-enoyl-ACP + proton + Nicotinamide adenine dinucleotide - reduced => 10-methyl-dodecanoyl-ACP + Nicotinamide adenine dinucleotide | cytosol | 1.3.1.9 | EFD32_RS01255 | -
3OAS10M12: 10-methyl-dodecanoyl-ACPmalonyl-[acyl-carrier-protein] C-acyltransferase (decarboxylating) | 10-methyl-dodecanoyl-ACP + proton + Malonyl-[acyl-carrier protein] => 12-methyl-3-oxo-tetra-decanoyl-ACP + acyl carrier protein + Carbon dioxide | cytosol | 2.3.1.41 | EFD32_RS12860 and (EFD32_RS01260 or EFD32_RS12835) | -
3OAR12M14: 12-methyl-3-oxo-tetra-decanoyl-ACPNADP+ oxidoreductase | 12-methyl-3-oxo-tetra-decanoyl-ACP + proton + Nicotinamide adenine dinucleotide phosphate - reduced <=> 12-methyl-3-hydroxy-tetra-decanoyl-ACP + Nicotinamide adenine dinucleotide phosphate | cytosol | 1.1.1.100 | EFD32_RS12840 | -
3HAD12M14: 12-methyl-3-hydroxy-tetra-decanoyl-ACP hydro-lyase | 12-methyl-3-hydroxy-tetra-decanoyl-ACP => 12-methyl-trans-tetra-dec-2-enoyl-ACP + Water | cytosol | 4.2.1.59 | - | -
EAR12M14x: 12-methyl-trans-tetra-dec-2-enoyl-ACPNAD+ oxidoreductase (A-specific) | 12-methyl-trans-tetra-dec-2-enoyl-ACP + proton + Nicotinamide adenine dinucleotide - reduced => 12-methyl-tetra-decanoyl-ACP + Nicotinamide adenine dinucleotide | cytosol | 1.3.1.9 | EFD32_RS01255 | -
3OAS12M14: 12-methyl-tetra-decanoyl-ACPmalonyl-[acyl-carrier-protein] C-acyltransferase (decarboxylating) | 12-methyl-tetra-decanoyl-ACP + proton + Malonyl-[acyl-carrier protein] => 14-methyl-3-oxo-hexa-decanoyl-ACP + acyl carrier protein + Carbon dioxide | cytosol | 2.3.1.41 | (EFD32_RS01260 or EFD32_RS12835) and EFD32_RS12860 | -
3OAR14M16: 14-methyl-3-oxo-hexa-decanoyl-ACPNADP+ oxidoreductase | 14-methyl-3-oxo-hexa-decanoyl-ACP + proton + Nicotinamide adenine dinucleotide phosphate - reduced <=> 14-methyl-3-hydroxy-hexa-decanoyl-ACP + Nicotinamide adenine dinucleotide phosphate | cytosol | 1.1.1.100 | EFD32_RS12840 | -
3HAD14M16: 14-methyl-3-hydroxy-hexa-decanoyl-ACP hydro-lyase | 14-methyl-3-hydroxy-hexa-decanoyl-ACP => 14-methyl-trans-hexa-dec-2-enoyl-ACP + Water | cytosol | 4.2.1.59 | - | -
EAR14M16x: 14-methyl-trans-hexa-dec-2-enoyl-ACPNAD+ oxidoreductase (A-specific) | 14-methyl-trans-hexa-dec-2-enoyl-ACP + proton + Nicotinamide adenine dinucleotide - reduced => 14-methyl-hexa-decanoyl-ACP + Nicotinamide adenine dinucleotide | cytosol | 1.3.1.9 | EFD32_RS01255 | -
EAR10M11x: 10-methyl-trans-undec-2-enoyl-ACPNAD+ oxidoreductase (A-specific) | 10-methyl-trans-undec-2-enoyl-ACP + proton + Nicotinamide adenine dinucleotide - reduced => 10-methyl-undecanoyl-ACP + Nicotinamide adenine dinucleotide | cytosol | 1.3.1.9 | EFD32_RS01255 | -
3OAS10M11: 10-methyl-undecanoyl-ACPmalonyl-[acyl-carrier-protein] C-acyltransferase (decarboxylating) | 10-methyl-undecanoyl-ACP + proton + Malonyl-[acyl-carrier protein] => 12-methyl-3-oxo-tridecanoyl-ACP + acyl carrier protein + Carbon dioxide | cytosol | 2.3.1.41 | (EFD32_RS12835 or EFD32_RS01260) and EFD32_RS12860 | -
3OAR12M13: 12-methyl-3-oxo-tridecanoyl-ACPNADP+ oxidoreductase | 12-methyl-3-oxo-tridecanoyl-ACP + proton + Nicotinamide adenine dinucleotide phosphate - reduced <=> 12-methyl-3-hydroxy-tridecanoyl-ACP + Nicotinamide adenine dinucleotide phosphate | cytosol | 1.1.1.100 | EFD32_RS12840 | -
EAR12M13x: 12-methyl-trans-tridec-2-enoyl-ACPNAD+ oxidoreductase (A-specific) | 12-methyl-trans-tridec-2-enoyl-ACP + proton + Nicotinamide adenine dinucleotide - reduced => 12-methyl-tridecanoyl-ACP + Nicotinamide adenine dinucleotide | cytosol | 1.3.1.9 | EFD32_RS01255 | -
3OAS12M13: 12-methyl-tridecanoyl-ACPmalonyl-[acyl-carrier-protein] C-acyltransferase (decarboxylating) | 12-methyl-tridecanoyl-ACP + proton + Malonyl-[acyl-carrier protein] => 14-methyl-3-oxo-pentadecanoyl-ACP + acyl carrier protein + Carbon dioxide | cytosol | 2.3.1.41 | EFD32_RS12860 and (EFD32_RS12835 or EFD32_RS01260) | -
3OAR14M15: 14-methyl-3-oxo-pentadecanoyl-ACPNADP+ oxidoreductase | 14-methyl-3-oxo-pentadecanoyl-ACP + proton + Nicotinamide adenine dinucleotide phosphate - reduced <=> 14-methyl-3-hydroxy-pentadecanoyl-ACP + Nicotinamide adenine dinucleotide phosphate | cytosol | 1.1.1.100 | EFD32_RS12840 | -
EAR14M15x: 14-methyl-trans-pentadec-2-enoyl-ACPNAD+ oxidoreductase (A-specific) | 14-methyl-trans-pentadec-2-enoyl-ACP + proton + Nicotinamide adenine dinucleotide - reduced => 14-methyl-pentadecanoyl-ACP + Nicotinamide adenine dinucleotide | cytosol | 1.3.1.9 | EFD32_RS01255 | -
EAR4M5x: 4-methyl-trans-pent-2-enoyl-ACPNAD+ oxidoreductase (A-specific) | 4-methyl-trans-pent-2-enoyl-ACP + proton + Nicotinamide adenine dinucleotide - reduced => 4-methyl-pentanoyl-ACP + Nicotinamide adenine dinucleotide | cytosol | 1.3.1.9 | EFD32_RS01255 | -
3OAS4M5: 4-methyl-pentanoyl-ACPmalonyl-[acyl-carrier-protein] C-acyltransferase (decarboxylating) | 4-methyl-pentanoyl-ACP + proton + Malonyl-[acyl-carrier protein] => 6-methyl-3-oxo-heptanoyl-ACP + acyl carrier protein + Carbon dioxide | cytosol | 2.3.1.41 | EFD32_RS12860 and (EFD32_RS12835 or EFD32_RS01260) | -
3OAR6M7: 6-methyl-3-oxo-heptanoyl-ACPNADP+ oxidoreductase | 6-methyl-3-oxo-heptanoyl-ACP + proton + Nicotinamide adenine dinucleotide phosphate - reduced <=> 6-methyl-3-hydroxy-heptanoyl-ACP + Nicotinamide adenine dinucleotide phosphate | cytosol | 1.1.1.100 | EFD32_RS12840 | -
EAR6M7x: 6-methyl-trans-hept-2-enoyl-ACPNAD+ oxidoreductase (A-specific) | 6-methyl-trans-hept-2-enoyl-ACP + proton + Nicotinamide adenine dinucleotide - reduced => 6-methyl-heptanoyl-ACP + Nicotinamide adenine dinucleotide | cytosol | 1.3.1.9 | EFD32_RS01255 | -
3OAS6M7: 6-methyl-heptanoyl-ACPmalonyl-[acyl-carrier-protein] C-acyltransferase (decarboxylating) | 6-methyl-heptanoyl-ACP + proton + Malonyl-[acyl-carrier protein] => 8-methyl-3-oxo-nonanoyl-ACP + acyl carrier protein + Carbon dioxide | cytosol | 2.3.1.41 | (EFD32_RS12835 or EFD32_RS01260) and EFD32_RS12860 | -
3OAR8M9: 8-methyl-3-oxo-nonanoyl-ACPNADP+ oxidoreductase | 8-methyl-3-oxo-nonanoyl-ACP + proton + Nicotinamide adenine dinucleotide phosphate - reduced <=> 8-methyl-3-hydroxy-nonanoyl-ACP + Nicotinamide adenine dinucleotide phosphate | cytosol | 1.1.1.100 | EFD32_RS12840 | -
EAR8M9x: 8-methyl-trans-non-2-enoyl-ACPNAD+ oxidoreductase (A-specific) | 8-methyl-trans-non-2-enoyl-ACP + proton + Nicotinamide adenine dinucleotide - reduced => 8-methyl-nonanoyl-ACP + Nicotinamide adenine dinucleotide | cytosol | 1.3.1.9 | EFD32_RS01255 | -
3OAS8M9: 8-methyl-nonanoyl-ACPmalonyl-[acyl-carrier-protein] C-acyltransferase (decarboxylating) | 8-methyl-nonanoyl-ACP + proton + Malonyl-[acyl-carrier protein] => 10-methyl-3-oxo-undecanoyl-ACP + acyl carrier protein + Carbon dioxide | cytosol | 2.3.1.41 | EFD32_RS12860 and (EFD32_RS12835 or EFD32_RS01260) | -
3OAR10M11: 10-methyl-3-oxo-undecanoyl-ACPNADP+ oxidoreductase | 10-methyl-3-oxo-undecanoyl-ACP + proton + Nicotinamide adenine dinucleotide phosphate - reduced <=> 10-methyl-3-hydroxy-undecanoyl-ACP + Nicotinamide adenine dinucleotide phosphate | cytosol | 1.1.1.100 | EFD32_RS12840 | -
ECOAH1: 3-hydroxyacyl-CoA dehydratase (3-hydroxybutanoyl-CoA) | (S)-3-hydroxybutanoyl-CoA(4-) <=> crotonoyl-CoA(4-) + Water | cytosol | 4.2.1.17 | WP_002357164.1 | -
ECOAH12: 3-hydroxyacyl-CoA dehydratase (3-hydroxyisobutyryl-CoA) | 2-Methylprop-2-enoyl-CoA + Water => (S)-3-Hydroxyisobutyryl-CoA | cytosol | 4.2.1.17 | WP_002357164.1 | -
ECOAH3: 3-hydroxyacyl-CoA dehydratase (3-hydroxyoctanoyl-CoA) | (S)-3-Hydroxyoctanoyl-CoA <=> Water + trans-Oct-2-enoyl-CoA | cytosol | 4.2.1.17 | WP_002357164.1 | -
ECOAH4: 3-hydroxyacyl-CoA dehydratase (3-hydroxydecanoyl-CoA) | (S)-3-Hydroxydecanoyl-CoA <=> trans-Dec-2-enoyl-CoA + Water | cytosol | 4.2.1.17 | WP_002357164.1 | -
ECOAH5: 3-hydroxyacyl-CoA dehydratase (3-hydroxydodecanoyl-CoA) | (S)-3-Hydroxydodecanoyl-CoA <=> trans-Dodec-2-enoyl-CoA + Water | cytosol | 4.2.1.17 | WP_002357164.1 | -
ECOAH6: 3-hydroxyacyl-CoA dehydratase (3-hydroxytetradecanoyl-CoA) | (S)-3-Hydroxytetradecanoyl-CoA <=> Water + trans-Tetradec-2-enoyl-CoA | cytosol | 4.2.1.17 | WP_002357164.1 | -
ECOAH7: 3-hydroxyacyl-CoA dehydratase (3-hydroxyhexadecanoyl-CoA) | (S)-3-Hydroxyhexadecanoyl-CoA <=> Water + trans-Hexadec-2-enoyl-CoA | cytosol | 4.2.1.17 | WP_002357164.1 | -
ECOAH9: 2-Methylprop-2-enoyl-CoA (2-Methylbut-2-enoyl-CoA) | 2-methylcrotonoyl-CoA(4-) + Water <=> (2S,3S)-3-hydroxy-2-methylbutanoyl-CoA(4-) | cytosol | 4.2.1.17 | WP_002357164.1 | -
FACOAL140i: Fatty-Acid- Coenzyme A Ligase (Tetradecanoate) | ATP + Coenzyme A + tetradecanoate (n-C14:0) => AMP + Diphosphate + Tetradecanoyl-CoA (n-C14:0CoA) | cytosol | 6.2.1.3 | EFD32_RS02090 | -
FACOAL160i: C160 Fatty Acid Activation | ATP + Coenzyme A + Hexadecanoate (n-C16:0) => AMP + Palmitoyl-CoA (n-C16:0CoA) + Diphosphate | cytosol | 6.2.1.3 | EFD32_RS02090 | -
FACOAL161: Fatty-Acid- Coenzyme A Ligase (Hexadecenoate) | ATP + Coenzyme A + Hexadecenoate (n-C16:1) <=> AMP + Hexadecenoyl-CoA (n-C16:1CoA) + Diphosphate | cytosol | - | EFD32_RS02090 | -
FACOAL180i: C180 Fatty Acid Activation | ATP + Coenzyme A + octadecanoate (n-C18:0) => AMP + Diphosphate + Stearoyl-CoA (n-C18:0CoA) | cytosol | 6.2.1.3 | EFD32_RS02090 | -
FACOAL181i: C181 Fatty Acid Activation | ATP + Coenzyme A + octadecenoate (n-C18:1) => AMP + Octadecenoyl-CoA (n-C18:1CoA) + Diphosphate | cytosol | 6.2.1.3 | EFD32_RS02090 | -
FACOALAI15: fatty-acid--CoA ligase (ANTEISO15) | ATP + Coenzyme A + Fatty acid (Anteiso-C15:0) <=> fa4coa,Anteiso-C15:0 CoA Anteisopentadecanoyl-CoA + AMP + Diphosphate | cytosol | 6.2.1.3 | EFD32_RS02090 | -
FACOALAI17: fatty-acid--CoA ligase (ANTEISO17) | ATP + Coenzyme A + Fatty acid (Anteiso-C17:0) <=> fa12coa,Anteiso-C17:0 CoA Anteisoheptadecanoyl-CoA + AMP + Diphosphate | cytosol | 6.2.1.3 | EFD32_RS02090 | -
FACOALI14: fatty-acid--CoA ligase (ISO14) | ATP + Coenzyme A + Fatty acid (Iso-C14:0) <=> AMP + fa1coa,Iso-C14:0 CoA Isotetradecanoyl-CoA + Diphosphate | cytosol | 6.2.1.3 | EFD32_RS02090 | -
FACOALI15: fatty-acid--CoA ligase (ISO15) | ATP + Coenzyme A + Fatty acid (Iso-C15:0) <=> AMP + fa3coa,Iso-C15:0 CoA Isopentadecanoyl-CoA + Diphosphate | cytosol | 6.2.1.3 | EFD32_RS02090 | -
FACOALI16: fatty-acid--CoA ligase (ISO16) | ATP + Coenzyme A + Fatty acid (iso-C16:0) <=> AMP + fa6coa,Iso-C16:0 CoA Isohexadecanoyl-CoA + Diphosphate | cytosol | 6.2.1.3 | EFD32_RS02090 | -
FACOALI17: fatty-acid--CoA ligase (ISO17) | ATP + Coenzyme A + Fatty acid (Iso-C17:0) <=> AMP + fa11coa, Iso-C17:0 CoA Isoheptadecanoyl-CoA + Diphosphate | cytosol | 6.2.1.3 | EFD32_RS02090 | -
KAS14: beta-ketoacyl-ACP synthase | Acetyl-ACP + proton + Malonyl-[acyl-carrier protein] => acyl carrier protein + Acetoacetyl-ACP + Carbon dioxide | cytosol | 2.3.1.41 | EFD32_RS12860 and (EFD32_RS01260 or EFD32_RS12835) | -
3OAR40: 3-oxoacyl-[acyl-carrier-protein] reductase (n-C4:0) | Acetoacetyl-ACP + proton + Nicotinamide adenine dinucleotide phosphate - reduced <=> (3R)-3-Hydroxyacyl-[acyl-carrier protein] + Nicotinamide adenine dinucleotide phosphate | cytosol | 1.1.1.100 | EFD32_RS12840 | -
3HAD40: 3-hydroxyacyl-[acyl-carrier-protein] dehydratase (n-C4:0) | (3R)-3-Hydroxyacyl-[acyl-carrier protein] => But-2-enoyl-[acyl-carrier protein] + Water | cytosol | 4.2.1.59 | - | -
EAR40x: enoyl-[acyl-carrier-protein] reductase (NADH) (n-C4:0) | But-2-enoyl-[acyl-carrier protein] + proton + Nicotinamide adenine dinucleotide - reduced => Butyryl-ACP (n-C4:0ACP) + Nicotinamide adenine dinucleotide | cytosol | 1.3.1.9 | EFD32_RS01255 | -
3OAS60: 3-oxoacyl-[acyl-carrier-protein] synthase (n-C6:0) | Butyryl-ACP (n-C4:0ACP) + proton + Malonyl-[acyl-carrier protein] => 3-Oxohexanoyl-[acyl-carrier protein] + acyl carrier protein + Carbon dioxide | cytosol | 2.3.1.41 | (EFD32_RS01260 or EFD32_RS12835) and EFD32_RS12860 | -
3OAR60: 3-oxoacyl-[acyl-carrier-protein] reductase (n-C6:0) | 3-Oxohexanoyl-[acyl-carrier protein] + proton + Nicotinamide adenine dinucleotide phosphate - reduced <=> (R)-3-Hydroxyhexanoyl-[acyl-carrier protein] + Nicotinamide adenine dinucleotide phosphate | cytosol | 1.1.1.100 | EFD32_RS12840 | -
3HAD60: 3-hydroxyacyl-[acyl-carrier-protein] dehydratase (n-C6:0) | (R)-3-Hydroxyhexanoyl-[acyl-carrier protein] => Water + trans-Hex-2-enoyl-[acyl-carrier protein] | cytosol | 4.2.1.59 | - | -
EAR60x: enoyl-[acyl-carrier-protein] reductase (NADH) (n-C6:0) | proton + Nicotinamide adenine dinucleotide - reduced + trans-Hex-2-enoyl-[acyl-carrier protein] => Hexanoyl-ACP (n-C6:0ACP) + Nicotinamide adenine dinucleotide | cytosol | 1.3.1.9 | EFD32_RS01255 | -
3OAS80: 3-oxoacyl-[acyl-carrier-protein] synthase (n-C8:0) | proton + Hexanoyl-ACP (n-C6:0ACP) + Malonyl-[acyl-carrier protein] => 3-Oxooctanoyl-[acyl-carrier protein] + acyl carrier protein + Carbon dioxide | cytosol | 2.3.1.41 | (EFD32_RS01260 or EFD32_RS12835) and EFD32_RS12860 | -
3OAR80: 3-oxoacyl-[acyl-carrier-protein] reductase (n-C8:0) | 3-Oxooctanoyl-[acyl-carrier protein] + proton + Nicotinamide adenine dinucleotide phosphate - reduced <=> (R)-3-Hydroxyoctanoyl-[acyl-carrier protein] + Nicotinamide adenine dinucleotide phosphate | cytosol | 1.1.1.100 | EFD32_RS12840 | -
3HAD80: 3-hydroxyacyl-[acyl-carrier-protein] dehydratase (n-C8:0) | (R)-3-Hydroxyoctanoyl-[acyl-carrier protein] => Water + trans-Oct-2-enoyl-[acyl-carrier protein] | cytosol | 4.2.1.59 | - | -
EAR80x: enoyl-[acyl-carrier-protein] reductase (NADH) (n-C8:0) | proton + Nicotinamide adenine dinucleotide - reduced + trans-Oct-2-enoyl-[acyl-carrier protein] => Nicotinamide adenine dinucleotide + Octanoyl-ACP (n-C8:0ACP) | cytosol | 1.3.1.9 | EFD32_RS01255 | -
3OAS100: 3-oxoacyl-[acyl-carrier-protein] synthase (n-C10:0) | proton + Malonyl-[acyl-carrier protein] + Octanoyl-ACP (n-C8:0ACP) => 3-Oxodecanoyl-[acyl-carrier protein] + acyl carrier protein + Carbon dioxide | cytosol | 2.3.1.41 | EFD32_RS12860 and (EFD32_RS01260 or EFD32_RS12835) | -
3OAR100: 3-oxoacyl-[acyl-carrier-protein] reductase (n-C10:0) | 3-Oxodecanoyl-[acyl-carrier protein] + proton + Nicotinamide adenine dinucleotide phosphate - reduced <=> (R)-3-Hydroxydecanoyl-[acyl-carrier protein] + Nicotinamide adenine dinucleotide phosphate | cytosol | 1.1.1.100 | EFD32_RS12840 | -
3HAD100: 3-hydroxyacyl-[acyl-carrier-protein] dehydratase (n-C10:0) | (R)-3-Hydroxydecanoyl-[acyl-carrier protein] => Water + trans-Dec-2-enoyl-[acyl-carrier protein] | cytosol | 4.2.1.59 | - | -
EAR100x: enoyl-[acyl-carrier-protein] reductase (NADH) (n-C10:0) | proton + Nicotinamide adenine dinucleotide - reduced + trans-Dec-2-enoyl-[acyl-carrier protein] => Decanoyl-ACP (n-C10:0ACP) + Nicotinamide adenine dinucleotide | cytosol | 1.3.1.9 | EFD32_RS01255 | -
3OAS120: 3-oxoacyl-[acyl-carrier-protein] synthase (n-C12:0) | Decanoyl-ACP (n-C10:0ACP) + proton + Malonyl-[acyl-carrier protein] => 3-Oxododecanoyl-[acyl-carrier protein] + acyl carrier protein + Carbon dioxide | cytosol | 2.3.1.41 | EFD32_RS12860 and (EFD32_RS01260 or EFD32_RS12835) | -
3OAR120: 3-oxoacyl-[acyl-carrier-protein] reductase (n-C12:0) | 3-Oxododecanoyl-[acyl-carrier protein] + proton + Nicotinamide adenine dinucleotide phosphate - reduced <=> (R)-3-Hydroxydodecanoyl-[acyl-carrier protein] + Nicotinamide adenine dinucleotide phosphate | cytosol | 1.1.1.100 | EFD32_RS12840 | -
3HAD120: 3-hydroxyacyl-[acyl-carrier-protein] dehydratase (n-C12:0) | (R)-3-Hydroxydodecanoyl-[acyl-carrier protein] => Water + trans-Dodec-2-enoyl-[acyl-carrier protein] | cytosol | 4.2.1.59 | - | -
EAR120x: enoyl-[acyl-carrier-protein] reductase (NADH) (n-C12:0) | proton + Nicotinamide adenine dinucleotide - reduced + trans-Dodec-2-enoyl-[acyl-carrier protein] => Dodecanoyl-ACP (n-C12:0ACP) + Nicotinamide adenine dinucleotide | cytosol | 1.3.1.9 | EFD32_RS01255 | -
3OAS140: 3-oxoacyl-[acyl-carrier-protein] synthase (n-C14:0) | Dodecanoyl-ACP (n-C12:0ACP) + proton + Malonyl-[acyl-carrier protein] => 3-Oxotetradecanoyl-[acyl-carrier protein] + acyl carrier protein + Carbon dioxide | cytosol | 2.3.1.41 | (EFD32_RS01260 or EFD32_RS12835) and EFD32_RS12860 | -
3OAR140: 3-oxoacyl-[acyl-carrier-protein] reductase (n-C14:0) | 3-Oxotetradecanoyl-[acyl-carrier protein] + proton + Nicotinamide adenine dinucleotide phosphate - reduced <=> (R)-3-Hydroxytetradecanoyl-[acyl-carrier protein] + Nicotinamide adenine dinucleotide phosphate | cytosol | 1.1.1.100 | EFD32_RS12840 | -
3HAD140: 3-hydroxyacyl-[acyl-carrier-protein] dehydratase (n-C14:0) | (R)-3-Hydroxytetradecanoyl-[acyl-carrier protein] => Water + trans-Tetradec-2-enoyl-[acyl-carrier protein] | cytosol | 4.2.1.59 | - | -
EAR140x: enoyl-[acyl-carrier-protein] reductase (NADH) (n-C14:0) | proton + Nicotinamide adenine dinucleotide - reduced + trans-Tetradec-2-enoyl-[acyl-carrier protein] => Myristoyl-ACP (n-C14:0ACP) + Nicotinamide adenine dinucleotide | cytosol | 1.3.1.9 | EFD32_RS01255 | -
3OAS160: 3-oxoacyl-[acyl-carrier-protein] synthase (n-C16:0) | proton + Malonyl-[acyl-carrier protein] + Myristoyl-ACP (n-C14:0ACP) => 3-Oxohexadecanoyl-[acyl-carrier protein] + acyl carrier protein + Carbon dioxide | cytosol | 2.3.1.41 | EFD32_RS12860 and (EFD32_RS12835 or EFD32_RS01260) | -
3OAR160: 3-oxoacyl-[acyl-carrier-protein] reductase (n-C16:0) | 3-Oxohexadecanoyl-[acyl-carrier protein] + proton + Nicotinamide adenine dinucleotide phosphate - reduced <=> R-3-hydroxypalmitoyl-[acyl-carrier protein] + Nicotinamide adenine dinucleotide phosphate | cytosol | 1.1.1.100 | EFD32_RS12840 | -
3HAD160: 3-hydroxyacyl-[acyl-carrier-protein] dehydratase (n-C16:0) | R-3-hydroxypalmitoyl-[acyl-carrier protein] => Water + trans-Hexadec-2-enoyl-[acyl-carrier protein] | cytosol | 4.2.1.59 | - | -
EAR160x: enoyl-[acyl-carrier-protein] reductase (NADH) (n-C16:0) | proton + Nicotinamide adenine dinucleotide - reduced + trans-Hexadec-2-enoyl-[acyl-carrier protein] => Nicotinamide adenine dinucleotide + Palmitoyl-ACP (n-C16:0ACP) | cytosol | 1.3.1.9 | EFD32_RS01255 | -
3OAS180: 3-oxoacyl-[acyl-carrier-protein] synthase (n-C18:0) | proton + Malonyl-[acyl-carrier protein] + Palmitoyl-ACP (n-C16:0ACP) => 3-Oxooctadecanoyl-[acyl-carrier protein] + acyl carrier protein + Carbon dioxide | cytosol | 2.3.1.41 | (EFD32_RS01260 or EFD32_RS12835) and EFD32_RS12860 | -
3OAR180: 3-oxoacyl-[acyl-carrier-protein] reductase (n-C18:0) | 3-Oxooctadecanoyl-[acyl-carrier protein] + proton + Nicotinamide adenine dinucleotide phosphate - reduced <=> (R)-3-Hydroxyoctadecanoyl-[acyl-carrier protein] + Nicotinamide adenine dinucleotide phosphate | cytosol | 1.1.1.100 | EFD32_RS12840 | -
3HAD180: 3-hydroxyacyl-[acyl-carrier-protein] dehydratase (n-C18:0) | (R)-3-Hydroxyoctadecanoyl-[acyl-carrier protein] => Water + trans-octadec-2-enoyl-[acyl-carrier protein] | cytosol | 4.2.1.59 | - | -
EAR180x: enoyl-[acyl-carrier-protein] reductase (NADH) (n-C18:0) | proton + Nicotinamide adenine dinucleotide - reduced + trans-octadec-2-enoyl-[acyl-carrier protein] => Nicotinamide adenine dinucleotide + Octadecanoyl-ACP (n-C18:0ACP) | cytosol | 1.3.1.9 | EFD32_RS01255 | -

Genes: EFD32_RS12840, EFD32_RS12860, EFD32_RS01260, EFD32_RS12835, EFD32_RS01255, WP_002357164.1, EFD32_RS02090